Path2Models BMID000000141493: Naphthalene degradation
Organism: Thermotoga lettingae (strain ATCC BAA-301 / DSM 14385 / TMO)
2 reactions and 1 gene.
The model assigns no subsystems; reactions are grouped by the KEGG pathway of their KEGG reaction, so a group may be only a fragment of its pathway. Arrows are two-way because the pipeline did not curate directions.

reaction | equation | compartment | EC | gene rule | PMID
MNXR16994_i: 1-hydroxymethylnaphthalene:NAD+ oxidoreductase | H(+) + NADH(2-) + 1-naphthaldehyde ⇌ (1-naphthyl)methanol + NAD(+) | intracellular | 1.1.1.1 | Tlet_0180 | -
MNXR12173_i: (2-naphthyl)methanol:NAD+ oxidoreductase | H(+) + NADH(2-) + 2-naphthaldehyde ⇌ (2-naphthyl)methanol + NAD(+) | intracellular | 1.1.1.1, 1.1.1.90 | Tlet_0180 | -